A KEGG organism pathway
Organism: Yimella sp. cx-51 (Prokaryotes > Bacteria > Actinomycetota > Yimella) (part 3 of 7)
Genes are placed on KEGG's reference pathway by orthology. The organism may not use every step.

## Reaction sequence 41
2. Acetyl phosphate <=> Acetate. ATP + Acetate <=> ADP + Acetyl phosphate (R00315, EC 2.7.2.1). Catalysed by acetate kinase: J5M86_01015.

## Reaction sequence 42
1. L-Proline <=> (S)-1-Pyrroline-5-carboxylate. L-Proline + Quinone <=> (S)-1-Pyrroline-5-carboxylate + Hydroquinone (R01253, EC 1.5.5.2). Catalysed by proline dehydrogenase: J5M86_02325.
2. (S)-1-Pyrroline-5-carboxylate <=> L-Glutamate 5-semialdehyde. L-Glutamate 5-semialdehyde <=> (S)-1-Pyrroline-5-carboxylate + H2O (R03314). Non-enzymatic.
3. L-Glutamate 5-semialdehyde <=> L-Glutamate. L-Glutamate 5-semialdehyde + NADP+ + H2O <=> L-Glutamate + NADPH + H+ (R13148, EC 1.2.1.88). Catalysed by 1-pyrroline-5-carboxylate dehydrogenase: pruA (J5M86_04615).

## Reaction sequence 43 (genes listed for only part of it)
1. Palmitoyl-CoA <=> trans-Hexadec-2-enoyl-CoA. Palmitoyl-CoA + FAD <=> trans-Hexadec-2-enoyl-CoA + FADH2 (R01279, EC 1.3.3.6, 1.3.8.7). Catalysed by acyl-CoA oxidase: J5M86_12090; acyl-CoA dehydrogenase: J5M86_05650, J5M86_07865.
2. trans-Hexadec-2-enoyl-CoA <=> (S)-3-Hydroxyhexadecanoyl-CoA. (S)-3-Hydroxyhexadecanoyl-CoA <=> trans-Hexadec-2-enoyl-CoA + H2O (R04738, EC 4.2.1.17). Catalysed by enoyl-CoA hydratase: J5M86_10280.
3. (S)-3-Hydroxyhexadecanoyl-CoA <=> 3-Oxopalmitoyl-CoA. Reaction R04737. No gene is listed for this step.
4. 3-Oxopalmitoyl-CoA <=> Tetradecanoyl-CoA + Acetyl-CoA. Tetradecanoyl-CoA + Acetyl-CoA <=> CoA + 3-Oxopalmitoyl-CoA (R03991, EC 2.3.1.16). Catalysed by acetyl-CoA acyltransferase: J5M86_08545.
5. Tetradecanoyl-CoA <=> trans-Tetradec-2-enoyl-CoA. Tetradecanoyl-CoA + FAD <=> trans-Tetradec-2-enoyl-CoA + FADH2 (R03990, EC 1.3.3.6, 1.3.8.7). Catalysed by acyl-CoA oxidase: J5M86_12090; acyl-CoA dehydrogenase: J5M86_05650, J5M86_07865.
6. trans-Tetradec-2-enoyl-CoA <=> (S)-3-Hydroxytetradecanoyl-CoA. (S)-3-Hydroxytetradecanoyl-CoA <=> trans-Tetradec-2-enoyl-CoA + H2O (R04740, EC 4.2.1.17). Catalysed by enoyl-CoA hydratase: J5M86_10280.
7. (S)-3-Hydroxytetradecanoyl-CoA <=> 3-Oxotetradecanoyl-CoA. Reaction R04739. No gene is listed for this step.
8. 3-Oxotetradecanoyl-CoA <=> Lauroyl-CoA + Acetyl-CoA. Lauroyl-CoA + Acetyl-CoA <=> CoA + 3-Oxotetradecanoyl-CoA (R03858, EC 2.3.1.16). Catalysed by acetyl-CoA acyltransferase: J5M86_08545.
9. Lauroyl-CoA <=> 2-trans-Dodecenoyl-CoA. Lauroyl-CoA + FAD <=> 2-trans-Dodecenoyl-CoA + FADH2 (R03857, EC 1.3.3.6, 1.3.8.7). Catalysed by acyl-CoA oxidase: J5M86_12090; acyl-CoA dehydrogenase: J5M86_05650, J5M86_07865.
10. 2-trans-Dodecenoyl-CoA <=> (S)-3-Hydroxydodecanoyl-CoA. (S)-3-Hydroxydodecanoyl-CoA <=> 2-trans-Dodecenoyl-CoA + H2O (R04170, EC 4.2.1.17). Catalysed by enoyl-CoA hydratase: J5M86_10280.
11. (S)-3-Hydroxydodecanoyl-CoA <=> 3-Oxododecanoyl-CoA. Reaction R04741. No gene is listed for this step.
12. 3-Oxododecanoyl-CoA <=> Decanoyl-CoA + Acetyl-CoA. Decanoyl-CoA + Acetyl-CoA <=> CoA + 3-Oxododecanoyl-CoA (R04742, EC 2.3.1.16). Catalysed by acetyl-CoA acyltransferase: J5M86_08545.
13. Decanoyl-CoA <=> trans-Dec-2-enoyl-CoA. Decanoyl-CoA + FAD <=> trans-Dec-2-enoyl-CoA + FADH2 (R04754, EC 1.3.3.6, 1.3.8.7). Catalysed by acyl-CoA oxidase: J5M86_12090; acyl-CoA dehydrogenase: J5M86_05650, J5M86_07865.
14. trans-Dec-2-enoyl-CoA <=> (S)-Hydroxydecanoyl-CoA. (S)-Hydroxydecanoyl-CoA <=> trans-Dec-2-enoyl-CoA + H2O (R04744, EC 4.2.1.17). Catalysed by enoyl-CoA hydratase: J5M86_10280.
15. (S)-Hydroxydecanoyl-CoA <=> 3-Oxodecanoyl-CoA. Reaction R04743. No gene is listed for this step.
16. 3-Oxodecanoyl-CoA <=> Octanoyl-CoA + Acetyl-CoA. Octanoyl-CoA + Acetyl-CoA <=> CoA + 3-Oxodecanoyl-CoA (R03778, EC 2.3.1.16). Catalysed by acetyl-CoA acyltransferase: J5M86_08545.
17. Octanoyl-CoA <=> trans-Oct-2-enoyl-CoA. Octanoyl-CoA + FAD <=> trans-Oct-2-enoyl-CoA + FADH2 (R03777, EC 1.3.3.6, 1.3.8.7). Catalysed by acyl-CoA oxidase: J5M86_12090; acyl-CoA dehydrogenase: J5M86_05650, J5M86_07865.
18. trans-Oct-2-enoyl-CoA <=> (S)-3-Hydroxyoctanoyl-CoA. (S)-3-Hydroxyoctanoyl-CoA <=> trans-Oct-2-enoyl-CoA + H2O (R04746, EC 4.2.1.17). Catalysed by enoyl-CoA hydratase: J5M86_10280.
19. (S)-3-Hydroxyoctanoyl-CoA <=> 3-Oxooctanoyl-CoA. Reaction R04745. No gene is listed for this step.
20. 3-Oxooctanoyl-CoA <=> Hexanoyl-CoA + Acetyl-CoA. Hexanoyl-CoA + Acetyl-CoA <=> CoA + 3-Oxooctanoyl-CoA (R04747, EC 2.3.1.16). Catalysed by acetyl-CoA acyltransferase: J5M86_08545.
21. Hexanoyl-CoA <=> trans-Hex-2-enoyl-CoA. Hexanoyl-CoA + FAD <=> trans-Hex-2-enoyl-CoA + FADH2 (R04751, EC 1.3.3.6, 1.3.8.7). Catalysed by acyl-CoA oxidase: J5M86_12090; acyl-CoA dehydrogenase: J5M86_05650, J5M86_07865.
22. trans-Hex-2-enoyl-CoA <=> (S)-Hydroxyhexanoyl-CoA. (S)-Hydroxyhexanoyl-CoA <=> trans-Hex-2-enoyl-CoA + H2O (R04749, EC 4.2.1.17). Catalysed by enoyl-CoA hydratase: J5M86_10280.
23. (S)-Hydroxyhexanoyl-CoA <=> 3-Oxohexanoyl-CoA. Reaction R04748. No gene is listed for this step.
24. 3-Oxohexanoyl-CoA <=> Butanoyl-CoA + Acetyl-CoA. Acetyl-CoA + Butanoyl-CoA <=> CoA + 3-Oxohexanoyl-CoA (R01177, EC 2.3.1.16, 2.3.1.9). Catalysed by acetyl-CoA C-acetyltransferase: J5M86_03280, J5M86_10390, J5M86_12080; acetyl-CoA acyltransferase: J5M86_08545.
25. Butanoyl-CoA <=> Crotonoyl-CoA. Butanoyl-CoA + FAD <=> FADH2 + Crotonoyl-CoA (R01175, EC 1.3.3.6, 1.3.8.7). Catalysed by acyl-CoA oxidase: J5M86_12090; acyl-CoA dehydrogenase: J5M86_05650, J5M86_07865.
26. Crotonoyl-CoA <=> (S)-3-Hydroxybutanoyl-CoA. (S)-3-Hydroxybutanoyl-CoA <=> Crotonoyl-CoA + H2O (R03026, EC 4.2.1.17). Catalysed by enoyl-CoA hydratase: J5M86_10280.
27. (S)-3-Hydroxybutanoyl-CoA <=> Acetoacetyl-CoA. Reaction R01975. No gene is listed for this step.
28. Acetoacetyl-CoA <=> Acetyl-CoA. 2 Acetyl-CoA <=> CoA + Acetoacetyl-CoA (R00238, EC 2.3.1.16, 2.3.1.9). Catalysed by acetyl-CoA C-acetyltransferase: J5M86_03280, J5M86_10390, J5M86_12080; acetyl-CoA acyltransferase: J5M86_08545.

## Reaction sequence 44 (genes listed for only part of it)
1. GTP <=> Formamidopyrimidine nucleoside triphosphate. GTP + H2O <=> Formamidopyrimidine nucleoside triphosphate (R00428, EC 3.5.4.16). Catalysed by GTP cyclohydrolase IA: folE (J5M86_02070).
2. Formamidopyrimidine nucleoside triphosphate <=> 2,5-Diaminopyrimidine nucleoside triphosphate. Formamidopyrimidine nucleoside triphosphate + H2O <=> 2,5-Diaminopyrimidine nucleoside triphosphate + Formate (R05046, EC 3.5.4.16). Catalysed by GTP cyclohydrolase IA: folE.
3. 2,5-Diaminopyrimidine nucleoside triphosphate <=> 2,5-Diamino-6-(5'-triphosphoryl-3',4'-trihydroxy-2'-oxopentyl)-amino-4-oxopyrimidine (R05048, EC 3.5.4.16). Catalysed by GTP cyclohydrolase IA: folE.
4. 2,5-Diamino-6-(5'-triphosphoryl-3',4'-trihydroxy-2'-oxopentyl)-amino-4-oxopyrimidine <=> 7,8-Dihydroneopterin 3'-triphosphate. 7,8-Dihydroneopterin 3'-triphosphate + H2O <=> 2,5-Diamino-6-(5'-triphosphoryl-3',4'-trihydroxy-2'-oxopentyl)-amino-4-oxopyrimidine (R04639, EC 3.5.4.16). Catalysed by GTP cyclohydrolase IA: folE.
5. 7,8-Dihydroneopterin 3'-triphosphate <=> Dihydroneopterin phosphate. Reaction R04638. No gene is listed for this step.
6. Dihydroneopterin phosphate <=> 7,8-Dihydroneopterin. Reaction R04621. No gene is listed for this step.
7. 7,8-Dihydroneopterin <=> 6-(Hydroxymethyl)-7,8-dihydropterin. 7,8-Dihydroneopterin <=> Glycolaldehyde + 6-(Hydroxymethyl)-7,8-dihydropterin (R03504, EC 4.1.2.25). Catalysed by dihydroneopterin aldolase / 2-amino-4-hydroxy-6-hydroxymethyldihydropteridine diphosphokinase: folK (J5M86_02080).
8. 6-(Hydroxymethyl)-7,8-dihydropterin <=> 6-Hydroxymethyl-7,8-dihydropterin diphosphate. ATP + 6-(Hydroxymethyl)-7,8-dihydropterin <=> AMP + 6-Hydroxymethyl-7,8-dihydropterin diphosphate (R03503, EC 2.7.6.3). Catalysed by dihydroneopterin aldolase / 2-amino-4-hydroxy-6-hydroxymethyldihydropteridine diphosphokinase: folK.
9. From the product of step 7: 6-(Hydroxymethyl)-7,8-dihydropterin <=> Dihydropteroate. 6-(Hydroxymethyl)-7,8-dihydropterin + 4-Aminobenzoate <=> Dihydropteroate + H2O (R03066, EC 2.5.1.15). Catalysed by dihydropteroate synthase: folP (J5M86_02075), folP (J5M86_05385).
10. From the product of step 8: 6-Hydroxymethyl-7,8-dihydropterin diphosphate <=> Dihydropteroate. 6-Hydroxymethyl-7,8-dihydropterin diphosphate + 4-Aminobenzoate <=> Diphosphate + Dihydropteroate (R03067, EC 2.5.1.15). Catalysed by dihydropteroate synthase: folP.
11. Dihydropteroate <=> Dihydrofolate. ATP + Dihydropteroate + L-Glutamate <=> ADP + Orthophosphate + Dihydrofolate (R02237, EC 6.3.2.12, 6.3.2.17). Catalysed by dihydrofolate synthase / folylpolyglutamate synthase: J5M86_09860.
12. Dihydrofolate <=> Tetrahydrofolate. Tetrahydrofolate + NAD+ <=> Dihydrofolate + NADH + H+ (R00936, EC 1.5.1.3). Catalysed by dihydrofolate reductase: J5M86_09630. Alternatively: Tetrahydrofolate + NADP+ <=> Dihydrofolate + NADPH + H+ (R00939, EC 1.5.1.3). Catalysed by dihydrofolate reductase: J5M86_09630.

## Reaction sequence 45 (genes listed for only part of it)
1. Acetyl-CoA <=> Pyruvate. Reaction R01196 (J5M86_02735, J5M86_02730), as in the alternative to steps 1-3 of reaction sequence 37.
2. Pyruvate <=> Phosphoenolpyruvate. ATP + Pyruvate + H2O <=> AMP + Phosphoenolpyruvate + Orthophosphate (R00199, EC 2.7.9.2). Catalysed by pyruvate, water dikinase: ppsA (J5M86_11860).
3. Phosphoenolpyruvate <=> Oxaloacetate. Orthophosphate + Oxaloacetate <=> H2O + Phosphoenolpyruvate + CO2 (R00345, EC 4.1.1.31). Catalysed by phosphoenolpyruvate carboxylase: ppc (J5M86_13805).
4. Oxaloacetate <=> (S)-Malate. Reaction R00342 (J5M86_03680), as in step 10 of reaction sequence 1.
5. (S)-Malate <=> Fumarate. Reaction R01082 (J5M86_11490, J5M86_01260), as in step 9 of reaction sequence 1.
6. Fumarate <=> Succinate. Reaction R02164 (J5M86_03820, J5M86_03825, J5M86_14000, J5M86_03815, J5M86_14010), as in step 8 of reaction sequence 1.
7. Succinate <=> Succinyl-CoA. Reaction R00405 (sucD, sucC), as in step 7 of reaction sequence 1.
8. Succinyl-CoA <=> 2-Oxoglutarate. Reaction R01197 (J5M86_02735, J5M86_02730), as in the alternative to steps 4-5 of reaction sequence 1.
9. 2-Oxoglutarate <=> Isocitrate. Reaction R00267 (J5M86_03690), as in step 3 of reaction sequence 1.
10. Isocitrate <=> cis-Aconitate. Reaction R01900 (acnA), as in step 2 of reaction sequence 1.
11. cis-Aconitate <=> Citrate. Reaction R01325 (acnA), as in step 2 of reaction sequence 1.
12. Citrate <=> (3S)-Citryl-CoA. Reaction R01322. No gene is listed for this step.
13. (3S)-Citryl-CoA <=> Oxaloacetate + Acetyl-CoA. Reaction R00354. No gene is listed for this step.

## Reaction sequence 46 (genes listed for only part of it)
1. L-Glutamate <=> L-Glutamyl-tRNA(Glu). tRNA(Glu) + L-Glutamate + ATP <=> L-Glutamyl-tRNA(Glu) + Diphosphate + AMP (R05578, EC 6.1.1.17). Catalysed by glutamyl-tRNA synthetase: J5M86_04775.
2. L-Glutamyl-tRNA(Glu) <=> (S)-4-Amino-5-oxopentanoate. Reaction R04109 (J5M86_02375), as in step 1 of reaction sequence 11.
3. (S)-4-Amino-5-oxopentanoate <=> 5-Aminolevulinate. Reaction R02272 (J5M86_00760, hemL), as in step 2 of reaction sequence 11.
4. 5-Aminolevulinate <=> Porphobilinogen. Reaction R00036 (hemB), as in step 3 of reaction sequence 11.
5. Porphobilinogen <=> Hydroxymethylbilane. Reaction R00084 (hemC), as in step 4 of reaction sequence 11.
6. Hydroxymethylbilane <=> Uroporphyrinogen III. Reaction R03165 (J5M86_02385), as in step 5 of reaction sequence 11.
7. Uroporphyrinogen III <=> Coproporphyrinogen III. Reaction R03197 (hemE), as in step 6 of reaction sequence 11.
8. Coproporphyrinogen III <=> Protoporphyrinogen IX. Reaction R03220 or R06895. No gene is listed for this step.
9. Protoporphyrinogen IX <=> Protoporphyrin. Protoporphyrinogen IX + 3 Oxygen <=> Protoporphyrin + 3 Hydrogen peroxide (R03222, EC 1.3.3.4). Catalysed by protoporphyrinogen/coproporphyrinogen III oxidase: hemG.
10. Protoporphyrin <=> Heme. Protoporphyrin + Fe2+ <=> Heme + 2 H+ (R00310, EC 4.98.1.1). Catalysed by protoporphyrin/coproporphyrin ferrochelatase: J5M86_08645.

## Reaction sequence 47
1. L-Glutamine <=> Carbamoyl phosphate. 2 ATP + L-Glutamine + HCO3- + H2O <=> 2 ADP + Orthophosphate + L-Glutamate + Carbamoyl phosphate (R00575, EC 6.3.5.5). Catalysed by carbamoyl-phosphate synthase large subunit: carB (J5M86_06580); carbamoyl-phosphate synthase small subunit: carA (J5M86_06575).
2. Carbamoyl phosphate <=> N-Carbamoyl-L-aspartate. Carbamoyl phosphate + L-Aspartate <=> Orthophosphate + N-Carbamoyl-L-aspartate (R01397, EC 2.1.3.2). Catalysed by aspartate carbamoyltransferase catalytic subunit: J5M86_06565.
3. N-Carbamoyl-L-aspartate <=> (S)-Dihydroorotate. (S)-Dihydroorotate + H2O <=> N-Carbamoyl-L-aspartate (R01993, EC 3.5.2.3). Catalysed by dihydroorotase: J5M86_06570.
4. (S)-Dihydroorotate <=> Orotate. (S)-Dihydroorotate + Quinone <=> Orotate + Hydroquinone (R01868, EC 1.3.5.2). Catalysed by dihydroorotate dehydrogenase: J5M86_03845. Alternatively: (S)-Dihydroorotate + NAD+ <=> Orotate + H+ + NADH (R01869, EC 1.3.1.14). Catalysed by dihydroorotate dehydrogenase electron transfer subunit: J5M86_06585; dihydroorotate dehydrogenase (NAD+) catalytic subunit: J5M86_06590.
5. Orotate + 5-Phospho-alpha-D-ribose 1-diphosphate <=> Orotidine 5'-phosphate. Orotidine 5'-phosphate + Diphosphate <=> Orotate + 5-Phospho-alpha-D-ribose 1-diphosphate (R01870, EC 2.4.2.10). Catalysed by orotate phosphoribosyltransferase: J5M86_12870.
6. Orotidine 5'-phosphate <=> UMP. Orotidine 5'-phosphate <=> UMP + CO2 (R00965, EC 4.1.1.23). Catalysed by orotidine-5'-phosphate decarboxylase: pyrF (J5M86_06595).

## Reaction sequence 48 (genes listed for only part of it)
1. L-Leucine <=> 4-Methyl-2-oxopentanoate. L-Leucine + 2-Oxoglutarate <=> 4-Methyl-2-oxopentanoate + L-Glutamate (R01090, EC 2.6.1.42). Catalysed by branched-chain amino acid aminotransferase: J5M86_08415, J5M86_10160.
2. 4-Methyl-2-oxopentanoate + Enzyme N6-(lipoyl)lysine => [Dihydrolipoyllysine-residue (2-methylpropanoyl)transferase] S-(3-methylbutanoyl)dihydrolipoyllysine. 4-Methyl-2-oxopentanoate + Thiamin diphosphate <=> 3-Methyl-1-hydroxybutyl-ThPP + CO2 (R07601, EC 1.2.4.4). Catalysed by 2-oxoisovalerate dehydrogenase E1 component subunit alpha: pdhA (J5M86_00875), J5M86_13205; 2-oxoisovalerate dehydrogenase E1 component subunit beta: J5M86_00880, J5M86_13210; 2-oxoisovalerate dehydrogenase E1 component: J5M86_13285. Then: 3-Methyl-1-hydroxybutyl-ThPP + Enzyme N6-(lipoyl)lysine <=> [Dihydrolipoyllysine-residue (2-methylpropanoyl)transferase] S-(3-methylbutanoyl)dihydrolipoyllysine + Thiamin diphosphate (R07602, EC 1.2.4.4). Catalysed by 2-oxoisovalerate dehydrogenase E1 component subunit alpha: pdhA, J5M86_13205; 2-oxoisovalerate dehydrogenase E1 component subunit beta: J5M86_00880, J5M86_13210; 2-oxoisovalerate dehydrogenase E1 component: J5M86_13285.
3. [Dihydrolipoyllysine-residue (2-methylpropanoyl)transferase] S-(3-methylbutanoyl)dihydrolipoyllysine <=> 3-Methylbutanoyl-CoA + Enzyme N6-(dihydrolipoyl)lysine. 3-Methylbutanoyl-CoA + Enzyme N6-(dihydrolipoyl)lysine <=> CoA + [Dihydrolipoyllysine-residue (2-methylpropanoyl)transferase] S-(3-methylbutanoyl)dihydrolipoyllysine (R04097, EC 2.3.1.168). Catalysed by 2-oxoisovalerate dehydrogenase E2 component (dihydrolipoyl transacylase): J5M86_00885, J5M86_13215.
4. Enzyme N6-(dihydrolipoyl)lysine <=> Enzyme N6-(lipoyl)lysine. Reaction R07618 (lpdA), as in step 6 of reaction sequence 1.
5. From the product of step 3: 3-Methylbutanoyl-CoA <=> 3-Methylcrotonyl-CoA. 3-Methylbutanoyl-CoA + FAD <=> 3-Methylcrotonyl-CoA + FADH2 (R04095, EC 1.3.8.7). Catalysed by acyl-CoA dehydrogenase: J5M86_05650, J5M86_07865.
6. 3-Methylcrotonyl-CoA <=> 3-Methylglutaconyl-CoA. Reaction R04138. No gene is listed for this step.
7. 3-Methylglutaconyl-CoA <=> (S)-3-Hydroxy-3-methylglutaryl-CoA. Reaction R02085. No gene is listed for this step.
8. (S)-3-Hydroxy-3-methylglutaryl-CoA <=> Acetoacetate. (S)-3-Hydroxy-3-methylglutaryl-CoA <=> Acetyl-CoA + Acetoacetate (R01360, EC 4.1.3.4). Catalysed by hydroxymethylglutaryl-CoA lyase: J5M86_02565.

## Reaction sequence 49 (genes listed for only part of it)
1. Chorismate <=> Isochorismate (R01717, EC 5.4.4.2). Catalysed by menaquinone-specific isochorismate synthase: J5M86_02615.
2. Isochorismate <=> 2-Succinyl-5-enolpyruvyl-6-hydroxy-3-cyclohexene-1-carboxylate. Isochorismate + 2-Oxoglutarate <=> 2-Succinyl-5-enolpyruvyl-6-hydroxy-3-cyclohexene-1-carboxylate + CO2 (R08165, EC 2.2.1.9). Catalysed by 2-succinyl-5-enolpyruvyl-6-hydroxy-3-cyclohexene-1-carboxylate synthase: menD (J5M86_02595).
3. 2-Succinyl-5-enolpyruvyl-6-hydroxy-3-cyclohexene-1-carboxylate <=> (1R,6R)-6-Hydroxy-2-succinylcyclohexa-2,4-diene-1-carboxylate. Reaction R08166. No gene is listed for this step.
4. (1R,6R)-6-Hydroxy-2-succinylcyclohexa-2,4-diene-1-carboxylate <=> 2-Succinylbenzoate. 2-Succinylbenzoate + H2O <=> (1R,6R)-6-Hydroxy-2-succinylcyclohexa-2,4-diene-1-carboxylate (R04031, EC 4.2.1.113). Catalysed by o-succinylbenzoate synthase: J5M86_02475.
5. 2-Succinylbenzoate <=> 2-Succinylbenzoyl-CoA. ATP + 2-Succinylbenzoate + CoA <=> AMP + Diphosphate + 2-Succinylbenzoyl-CoA (R04030, EC 6.2.1.26). Catalysed by o-succinylbenzoate---CoA ligase: menE (J5M86_02455).
6. 2-Succinylbenzoyl-CoA <=> 1,4-Dihydroxy-2-naphthoyl-CoA. 2-Succinylbenzoyl-CoA <=> 1,4-Dihydroxy-2-naphthoyl-CoA + H2O (R07263, EC 4.1.3.36). Catalysed by naphthoate synthase: J5M86_02485.
7. 1,4-Dihydroxy-2-naphthoyl-CoA <=> 1,4-Dihydroxy-2-naphthoate. Reaction R07262. No gene is listed for this step.
8. 1,4-Dihydroxy-2-naphthoate + all-trans-Polyprenyl diphosphate <=> Demethylmenaquinol. all-trans-Polyprenyl diphosphate + 1,4-Dihydroxy-2-naphthoate <=> Demethylmenaquinol + Diphosphate + CO2 (R10757, EC 2.5.1.74). Catalysed by 1,4-dihydroxy-2-naphthoate polyprenyltransferase: J5M86_02450.
9. Demethylmenaquinol <=> Menaquinol. Demethylmenaquinol + S-Adenosyl-L-methionine <=> Menaquinol + S-Adenosyl-L-homocysteine (R09736, EC 2.1.1.163). Catalysed by demethylmenaquinone methyltransferase / 2-methoxy-6-polyprenyl-1,4-benzoquinol methylase: J5M86_02620.

## Reaction sequence 50 (genes listed for only part of it)
1. Phenylacetic acid <=> Phenylacetyl-CoA. ATP + Phenylacetic acid + CoA <=> AMP + Diphosphate + Phenylacetyl-CoA (R02539, EC 6.2.1.30). Catalysed by phenylacetate-CoA ligase: paaF (J5M86_00845).
2. Phenylacetyl-CoA <=> 2-(1,2-Epoxy-1,2-dihydrophenyl)acetyl-CoA. Phenylacetyl-CoA + Oxygen + NADPH + H+ <=> 2-(1,2-Epoxy-1,2-dihydrophenyl)acetyl-CoA + H2O + NADP+ (R09838, EC 1.14.13.149). Catalysed by ring-1,2-phenylacetyl-CoA epoxidase subunit PaaA: paaA (J5M86_09660); ring-1,2-phenylacetyl-CoA epoxidase subunit PaaB: paaB (J5M86_09655); ring-1,2-phenylacetyl-CoA epoxidase subunit PaaC: paaC (J5M86_09650); ring-1,2-phenylacetyl-CoA epoxidase subunit PaaD: paaJ (J5M86_09645); ring-1,2-phenylacetyl-CoA epoxidase subunit PaaE: paaK (J5M86_09640).
3. 2-(1,2-Epoxy-1,2-dihydrophenyl)acetyl-CoA <=> 2-Oxepin-2(3H)-ylideneacetyl-CoA (R09837, EC 5.3.3.18). Catalysed by 2-(1,2-epoxy-1,2-dihydrophenyl)acetyl-CoA isomerase: J5M86_04385, J5M86_11145.
4. 2-Oxepin-2(3H)-ylideneacetyl-CoA <=> 3-Oxo-5,6-dehydrosuberyl-CoA semialdehyde. Reaction R09836. No gene is listed for this step.
5. 3-Oxo-5,6-dehydrosuberyl-CoA semialdehyde <=> 3-Oxo-5,6-dehydrosuberyl-CoA. Reaction R09820. No gene is listed for this step.
6. 3-Oxo-5,6-dehydrosuberyl-CoA <=> 5-Carboxy-2-pentenoyl-CoA. 3-Oxo-5,6-dehydrosuberyl-CoA + CoA <=> 5-Carboxy-2-pentenoyl-CoA + Acetyl-CoA (R09839, EC 2.3.1.223). Catalysed by 2-(1,2-epoxy-1,2-dihydrophenyl)acetyl-CoA isomerase: J5M86_04385, J5M86_11145.
7. 5-Carboxy-2-pentenoyl-CoA <=> (3S)-3-Hydroxyadipyl-CoA. 5-Carboxy-2-pentenoyl-CoA + H2O <=> (3S)-3-Hydroxyadipyl-CoA (R06942, EC 4.2.1.17). Catalysed by enoyl-CoA hydratase: J5M86_10280.
8. (3S)-3-Hydroxyadipyl-CoA <=> 3-Oxoadipyl-CoA. (3S)-3-Hydroxyadipyl-CoA + NAD+ <=> 3-Oxoadipyl-CoA + NADH + H+ (R06941, EC 1.1.1.157). Catalysed by 3-hydroxybutyryl-CoA dehydrogenase: J5M86_10405, J5M86_13055.
9. 3-Oxoadipyl-CoA <=> Succinyl-CoA. Succinyl-CoA + Acetyl-CoA <=> CoA + 3-Oxoadipyl-CoA (R00829, EC 2.3.1.16). Catalysed by acetyl-CoA acyltransferase: J5M86_08545.

## Reaction sequence 51 (genes listed for only part of it)
1. Phosphoenolpyruvate + D-Erythrose 4-phosphate <=> 2-Dehydro-3-deoxy-D-arabino-heptonate 7-phosphate. Phosphoenolpyruvate + D-Erythrose 4-phosphate + H2O <=> 2-Dehydro-3-deoxy-D-arabino-heptonate 7-phosphate + Orthophosphate (R01826, EC 2.5.1.54). Catalysed by 3-deoxy-7-phosphoheptulonate synthase: J5M86_08840.
2. 2-Dehydro-3-deoxy-D-arabino-heptonate 7-phosphate <=> 3-Dehydroquinate. 2-Dehydro-3-deoxy-D-arabino-heptonate 7-phosphate <=> 3-Dehydroquinate + Orthophosphate (R03083, EC 4.2.3.4). Catalysed by 3-dehydroquinate synthase: J5M86_06525.
3. 3-Dehydroquinate <=> 3-Dehydroshikimate. 3-Dehydroquinate <=> 3-Dehydroshikimate + H2O (R03084, EC 4.2.1.10). Catalysed by 3-dehydroquinate dehydratase II: aroQ (J5M86_01005).
4. 3-Dehydroshikimate <=> Shikimate. Reaction R02413. No gene is listed for this step.
5. Shikimate <=> Shikimate 3-phosphate. ATP + Shikimate <=> ADP + Shikimate 3-phosphate (R02412, EC 2.7.1.71). Catalysed by shikimate kinase: J5M86_06520.
6. Shikimate 3-phosphate <=> 5-O-(1-Carboxyvinyl)-3-phosphoshikimate. Phosphoenolpyruvate + Shikimate 3-phosphate <=> Orthophosphate + 5-O-(1-Carboxyvinyl)-3-phosphoshikimate (R03460, EC 2.5.1.19). Catalysed by 3-phosphoshikimate 1-carboxyvinyltransferase: aroA (J5M86_10730).
7. 5-O-(1-Carboxyvinyl)-3-phosphoshikimate <=> Chorismate. 5-O-(1-Carboxyvinyl)-3-phosphoshikimate <=> Chorismate + Orthophosphate (R01714, EC 4.2.3.5). Catalysed by chorismate synthase: aroC (J5M86_06515).

## Reaction sequence 52
1. Chorismate <=> Anthranilate. Chorismate + Ammonia <=> Anthranilate + Pyruvate + H2O (R00985, EC 4.1.3.27). Catalysed by anthranilate synthase component I: J5M86_06725. Alternatively: Chorismate + L-Glutamine <=> Anthranilate + Pyruvate + L-Glutamate (R00986, EC 4.1.3.27). Catalysed by anthranilate synthase component I: J5M86_06725.
2. Anthranilate <=> N-(5-Phospho-D-ribosyl)anthranilate. N-(5-Phospho-D-ribosyl)anthranilate + Diphosphate <=> Anthranilate + 5-Phospho-alpha-D-ribose 1-diphosphate (R01073, EC 2.4.2.18). Catalysed by anthranilate phosphoribosyltransferase: trpD (J5M86_08910).
3. N-(5-Phospho-D-ribosyl)anthranilate <=> 1-(2-Carboxyphenylamino)-1-deoxy-D-ribulose 5-phosphate (R03509, EC 5.3.1.24). Catalysed by phosphoribosyl isomerase A: priA.
4. 1-(2-Carboxyphenylamino)-1-deoxy-D-ribulose 5-phosphate <=> Indoleglycerol phosphate. 1-(2-Carboxyphenylamino)-1-deoxy-D-ribulose 5-phosphate <=> Indoleglycerol phosphate + CO2 + H2O (R03508, EC 4.1.1.48). Catalysed by indole-3-glycerol phosphate synthase: trpC (J5M86_06740).
5. Indoleglycerol phosphate <=> L-Tryptophan. L-Serine + Indoleglycerol phosphate <=> L-Tryptophan + D-Glyceraldehyde 3-phosphate + H2O (R02722, EC 4.2.1.20). Catalysed by tryptophan synthase alpha chain: J5M86_06750; tryptophan synthase beta chain: trpB (J5M86_06745); tryptophan synthase beta chain: J5M86_08015.

## Reaction sequence 53 (genes listed for only part of it)
1. Xanthine <=> Urate. Reaction R02103 (J5M86_07785, J5M86_07780, J5M86_13120, xdhB, J5M86_07775), as in step 7 of reaction sequence 17.
2. Urate <=> 5-Hydroxyisourate. Urate + Oxygen + H2O <=> 5-Hydroxyisourate + Hydrogen peroxide (R02106, EC 1.7.3.3). Catalysed by urate oxidase: pucL (J5M86_13145).
3. 5-Hydroxyisourate <=> 5-Hydroxy-2-oxo-4-ureido-2,5-dihydro-1H-imidazole-5-carboxylate. 5-Hydroxyisourate + H2O <=> 5-Hydroxy-2-oxo-4-ureido-2,5-dihydro-1H-imidazole-5-carboxylate (R06601, EC 3.5.2.17). Catalysed by 5-hydroxyisourate hydrolase: uraH (J5M86_13135).
4. 5-Hydroxy-2-oxo-4-ureido-2,5-dihydro-1H-imidazole-5-carboxylate <=> (S)-Allantoin. 5-Hydroxy-2-oxo-4-ureido-2,5-dihydro-1H-imidazole-5-carboxylate <=> (S)-Allantoin + CO2 (R06604, EC 4.1.1.97). Catalysed by 2-oxo-4-hydroxy-4-carboxy-5-ureidoimidazoline decarboxylase: uraD (J5M86_13140).
5. (S)-Allantoin <=> Allantoate. (S)-Allantoin + H2O <=> Allantoate (R02425, EC 3.5.2.5). Catalysed by allantoinase: allB (J5M86_12275).
6. Allantoate <=> Urea. Reaction R02422. No gene is listed for this step.

## Reaction sequence 54 (genes listed for only part of it)
1. D-Glucose 1-phosphate <=> ADP-glucose. Reaction R00948 (glgC), as in step 3 of reaction sequence 29.
2. ADP-glucose <=> Amylose. Reaction R02421. No gene is listed for this step.
3. Amylose <=> Starch. Reaction R02110 (J5M86_01640, glgB), as in step 5 of reaction sequence 29.
4. Starch <=> Maltodextrin. Starch + n H2O <=> (n+1) Maltodextrin (R11261, EC 3.2.1.68). Catalysed by isoamylase: glgX (J5M86_08470), glgX (J5M86_10290).
5. Maltodextrin <=> 1-alpha-D-[(1->4)-alpha-D-Glucosyl](n-1)-alpha-D-glucopyranoside (R01824, EC 5.4.99.15). Catalysed by (1->4)-alpha-D-glucan 1-alpha-D-glucosylmutase: treY (J5M86_12620).
6. 1-alpha-D-[(1->4)-alpha-D-Glucosyl](n-1)-alpha-D-glucopyranoside <=> alpha,alpha-Trehalose. 1-alpha-D-[(1->4)-alpha-D-Glucosyl](n-1)-alpha-D-glucopyranoside + H2O <=> alpha,alpha-Trehalose + Maltodextrin (R11256, EC 3.2.1.141). Catalysed by maltooligosyltrehalose trehalohydrolase: treZ (J5M86_12625).

## Reaction sequence 55 (genes listed for only part of it)
1. L-Tryptophan <=> L-Formylkynurenine. L-Tryptophan + Oxygen <=> L-Formylkynurenine (R00678, EC 1.13.11.11). Catalysed by tryptophan 2,3-dioxygenase: J5M86_04425.
2. L-Formylkynurenine <=> L-Kynurenine. Reaction R01959. No gene is listed for this step.
3. L-Kynurenine <=> 3-Hydroxy-L-kynurenine. Reaction R01960. No gene is listed for this step.
4. 3-Hydroxy-L-kynurenine <=> 3-Hydroxyanthranilate. 3-Hydroxy-L-kynurenine + H2O <=> 3-Hydroxyanthranilate + L-Alanine (R02668, EC 3.7.1.3). Catalysed by kynureninase: kynU (J5M86_04430).
5. 3-Hydroxyanthranilate <=> 2-Amino-3-carboxymuconate semialdehyde. Reaction R02665. No gene is listed for this step.
6. 2-Amino-3-carboxymuconate semialdehyde <=> Quinolinate. Quinolinate + H2O <=> 2-Amino-3-carboxymuconate semialdehyde (R04293). Non-enzymatic.
7. Quinolinate <=> Nicotinate D-ribonucleotide. Reaction R03348 (nadC), as in step 3 of reaction sequence 21.
8. Nicotinate D-ribonucleotide <=> Deamino-NAD+. Reaction R03005 (nadD, J5M86_14675), as in step 4 of reaction sequence 21.
9. Deamino-NAD+ <=> NAD+. Reaction R00257 (J5M86_13595), as in step 5 of reaction sequence 21.

## Reaction sequence 56 (genes listed for only part of it)
1. Oxaloacetate + Propanoyl-CoA <=> 2-Methylcitrate. Reaction R00931. No gene is listed for this step.
2. 2-Methylcitrate <=> 2-Methyl-trans-aconitate. Reaction R11263. No gene is listed for this step.
3. 2-Methyl-trans-aconitate <=> (Z)-But-2-ene-1,2,3-tricarboxylate. Reaction R11264. No gene is listed for this step.
4. (Z)-But-2-ene-1,2,3-tricarboxylate <=> (2S,3R)-3-Hydroxybutane-1,2,3-tricarboxylate. (2S,3R)-3-Hydroxybutane-1,2,3-tricarboxylate <=> (Z)-But-2-ene-1,2,3-tricarboxylate + H2O (R04425, EC 4.2.1.99). Catalysed by aconitate hydratase A / 2-methylisocitrate dehydratase: acnA.
5. (2S,3R)-3-Hydroxybutane-1,2,3-tricarboxylate <=> Succinate. (2S,3R)-3-Hydroxybutane-1,2,3-tricarboxylate <=> Pyruvate + Succinate (R00409, EC 4.1.3.30). Catalysed by isocitrate/methylisocitrate lyase: aceA.
6. Succinate <=> Fumarate. Reaction R02164 (J5M86_03820, J5M86_03825, J5M86_14000, J5M86_03815, J5M86_14010), as in step 8 of reaction sequence 1.
7. Fumarate <=> (S)-Malate. Reaction R01082 (J5M86_11490, J5M86_01260), as in step 9 of reaction sequence 1.
8. (S)-Malate <=> Oxaloacetate. Reaction R00342 (J5M86_03680), as in step 10 of reaction sequence 1.

## Reaction sequence 57 (genes listed for only part of it)
1. L-Tyrosine <=> 3-(4-Hydroxyphenyl)pyruvate. L-Tyrosine + 2-Oxoglutarate <=> 3-(4-Hydroxyphenyl)pyruvate + L-Glutamate (R00734, EC 2.6.1.9). Catalysed by histidinol-phosphate aminotransferase: hisC, J5M86_06170.
2. 3-(4-Hydroxyphenyl)pyruvate <=> Homogentisate. 3-(4-Hydroxyphenyl)pyruvate + Oxygen <=> Homogentisate + CO2 (R02521, EC 1.13.11.27). Catalysed by 4-hydroxyphenylpyruvate dioxygenase: hppD (J5M86_04710).
3. Homogentisate <=> 4-Maleylacetoacetate. Homogentisate + Oxygen <=> 4-Maleylacetoacetate (R02519, EC 1.13.11.5). Catalysed by homogentisate 1,2-dioxygenase: J5M86_04745.
4. 4-Maleylacetoacetate <=> 4-Fumarylacetoacetate. Reaction R03181. No gene is listed for this step.
5. 4-Fumarylacetoacetate <=> Acetoacetate + Fumarate. Acetoacetate + Fumarate <=> 4-Fumarylacetoacetate + H2O (R01364, EC 3.7.1.2). Catalysed by fumarylacetoacetase: fahA (J5M86_04735).

Name of this pathway: Metabolic pathways - Yimella sp. cx-51
KEGG pathway yim01100
